Porphyrin and chlorophyll metabolism in Limosilactobacillus oris F0423
Subsystem of Lactobacillus oris F0423 (Tjmoutinho/Lactobacillus), a genome-scale metabolic model of Limosilactobacillus oris F0423. It holds 15 reactions and 3 genes.
The model file names no subsystems; reactions are grouped by the subsystem or pathway that their identifiers have in BiGG, VMH, KEGG or MetaCyc, so a group may be only a fragment of its pathway.

- ATP + L-Glutamate + tRNA-Glu -> PPi + AMP + H+ + L-Glutamyl-tRNA-Glu in the cytosol. L-Glutamate:tRNA(Glu) ligase (AMP-forming) (EC 6.1.1.17, 6.1.1.24), encoded by 944562_._4_._peg_._1428.
- Protoporphyrin + Fe2+ <-> Heme + 2 H+ in the cytosol. protoheme ferro-lyase (protoporphyrin-forming) (EC 4.99.1.1), encoded by 944562_._4_._peg_._966.
- 6 H2O + 2 Protoporphyrin -> 3 O2 + 2 ProtoporphyrinogenIX in the cytosol. Protoporphyrinogen-IX:oxygen oxidoreductase (EC 1.3.3.4), no gene assigned.
- 2 H2O + 2 CO2 + ProtoporphyrinogenIX -> O2 + 2 H+ + CoproporphyrinogenIII in the cytosol. Coproporphyrinogen:oxygen oxidoreductase(decarboxylating) (EC 1.3.3.3), no gene assigned.
- 4 CO2 + CoproporphyrinogenIII -> 4 H+ + UroporphyrinogenIII in the cytosol. Uroporphyrinogen-III carboxy-lyase (EC 4.1.1.37), no gene assigned.
- 2 S-Adenosyl-L-methionine + UroporphyrinogenIII -> 2 S-Adenosyl-homocysteine + H+ + Precorrin 2 in the cytosol. S-Adenosyl-L-methionine:uroporphyrin-III C-methyltransferase (EC 2.1.1.107), no gene assigned.
- NAD + Precorrin 2 -> NADH + 2 H+ + Sirohydrochlorin in the cytosol. S-Adenosyl-L-methionine:uroporphyrin-III C-methyltransferase (EC 1.3.1.76), no gene assigned.
- Sirohydrochlorin + Fe2+ -> 2 H+ + Siroheme in the cytosol. S-Adenosyl-L-methionine:uroporphyrin-III C-methyltransferase (EC 4.99.1.4), no gene assigned.
- ATP + H+ + Cobinamide -> Triphosphate + Adenosyl cobinamide in the cytosol. ATP:cobinamide Cobeta-adenosyltransferase (EC 2.5.1.17), no gene assigned.
- ATP + Adenosyl cobinamide <-> ADP + H+ + Adenosyl cobinamide phosphate in the cytosol. Adenosyl cobinamide kinase (EC 2.7.1.156), encoded by 944562_._4_._peg_._1669.
- GTP + Adenosyl cobinamide <-> GDP + H+ + Adenosyl cobinamide phosphate in the cytosol. rxn04413 (EC 2.7.1.156), encoded by 944562_._4_._peg_._1669.
- GTP + Adenosyl cobinamide phosphate -> PPi + H+ + Adenosylcobinamide-GDP in the cytosol. Adenosyl cobinamide phosphate guanyltransferase (EC 2.7.7.62), no gene assigned.
- alpha-Ribazole + Adenosylcobinamide-GDP -> H+ + GMP + Calomide in the cytosol. Adenosylcobalamin 5'-phosphate synthase (EC 2.7.8.26), no gene assigned.
- Nicotinate ribonucleotide + Dimethylbenzimidazole -> H+ + Niacin + alpha-Ribazole 5'-phosphate in the cytosol. Nicotinate-nucleotide:dimethylbenzimidazole phospho-D-ribosyltransferase (EC 2.4.2.21), no gene assigned.
- H2O + alpha-Ribazole 5'-phosphate -> Phosphate + alpha-Ribazole in the cytosol. alpha-ribazole 5-phosphate phosphatase (EC 3.1.3.73), no gene assigned.

Genes: 944562_._4_._peg_._1428, 944562_._4_._peg_._1669, 944562_._4_._peg_._966